A KEGG organism pathway
Organism: Wolbachia endosymbiont of Drosophila simulans wNo (Prokaryotes > Bacteria > Alphaproteobacteria > Wolbachia)
Derived from the reference map by orthology, which does not show that the pathway is active here.

[Reactions]
* Nicotinate D-ribonucleotide => Nicotinate D-ribonucleoside. Nicotinate D-ribonucleotide + H2O <=> Nicotinate D-ribonucleoside + Orthophosphate (R03346, EC 3.1.3.5). Catalysed by 5'/3'-nucleotidase: surE (wNo_03880).
* NAD+ => NADP+. ATP + NAD+ <=> ADP + NADP+ (R00104, EC 2.7.1.23). Catalysed by NAD+ kinase: ppnK (wNo_02370).
* Nicotinamide D-ribonucleotide => Nicotinamide-beta-riboside. Nicotinamide D-ribonucleotide + H2O <=> Nicotinamide-beta-riboside + Orthophosphate (R02323, EC 3.1.3.5). Catalysed by 5'/3'-nucleotidase: surE.

This pathway is Nicotinate and nicotinamide metabolism - Wolbachia endosymbiont of Drosophila simulans wNo.
KEGG pathway wed00760
Class: Metabolism > Metabolism of cofactors and vitamins
